AGORA2 Enterococcus faecalis RM3817: Valine, leucine, and isoleucine metabolism
Organism: Enterococcus faecalis RM3817
16 reactions and 8 genes.

1. (S)-2-methylbutanoyl-CoA:enzyme N6-(dihydrolipoyl)lysine S-(2-methylbutanoyl)transferase (2MEBCOADH), EC 2.3.1.168
   2-methylbutanoyl-CoA(4-) + dihydrolipoamide <-> S-(2-Methylbutanoyl)-dihydrolipoamide + CoA  (cytosol)
   Genes: UO7_RS09815
   MetaNetX MNXR80058

2. 3-methylbutanoyl-CoA:enzyme N6-(dihydrolipoyl)lysine (3MEBCOADH), EC 2.3.1.168
   dihydrolipoamide + Isovaleryl-CoA <-> S-(2-Methylbutanoyl)-dihydrolipoamide + CoA  (cytosol)
   Genes: UO7_RS09815
   MetaNetX MNXR80105

3. LPAMMBT2, EC 1.2.4.4
   2-Methyl-1-hydroxybutyl-TPP + lipoamide <-> S-(2-Methylbutanoyl)-dihydrolipoamide + Thiamine diphosphate  (cytosol)
   Genes: UO7_RS09820 and UO7_RS09825
   MetaNetX MNXR80309

4. Branched-chain alpha-keto acid dehydrogenase, E1 component, beta subunit (EC 1.2.4.4) (3MOBDC2)
   3-methyl-2-oxobutanoate + H+ + Thiamine diphosphate -> 2-Methyl-1-hydroxypropyl-TPP + CO2  (cytosol)
   Genes: UO7_RS09825 and UO7_RS09820
   MetaNetX MNXR75110

5. LPAMMPT, EC 1.2.4.4
   2-Methyl-1-hydroxypropyl-TPP + lipoamide <-> S-(2-Methylpropanoyl)-dihydrolipoamide + Thiamine diphosphate  (cytosol)
   Genes: UO7_RS09825 and UO7_RS09820
   MetaNetX MNXR80306

6. 2-methylpropanoyl-coa[c]:enzyme N6-(dihydrolipoyl)lysine (DHLCOALT), EC 2.3.1.168
   dihydrolipoamide + isobutyryl-CoA(4-) <-> S-(2-Methylpropanoyl)-dihydrolipoamide + CoA  (cytosol)
   Genes: UO7_RS09815
   MetaNetX MNXR79575

7. 3 methyl 2 oxopentanoate decarboxylase (3MOPDC2), EC 1.2.4.4
   3-methyl-2-oxopentanoate + H+ + Thiamine diphosphate -> 2-Methyl-1-hydroxybutyl-TPP + CO2  (cytosol)
   Genes: UO7_RS09820 and UO7_RS09825
   MetaNetX MNXR80308

8. 4-methyl-2-oxopentanoate decarboxylase (4MOPDC2), EC 1.2.4.4
   4-methyl-2-oxopentanoate + H+ + Thiamine diphosphate -> 3-Methyl-1-hydroxybutyl-TPP + CO2  (cytosol)
   Genes: UO7_RS09825 and UO7_RS09820
   MetaNetX MNXR75112

9. LPAMMBT, EC 1.2.4.4
   3-Methyl-1-hydroxybutyl-TPP + lipoamide <-> S-(3-Methylbutanoyl)-dihydrolipoamide + Thiamine diphosphate  (cytosol)
   Genes: UO7_RS09825 and UO7_RS09820
   MetaNetX MNXR80307

10. pyruvatethiamin diphosphate acetaldehydetransferase (ACLS_a), EC 2.2.1.6
   H+ + Pyruvate + Thiamine diphosphate -> CO2 + Hydroxy ethyl Thiamin diphosphate  (cytosol)
   Genes: UO7_RS07945 or (UO7_RS08680 and UO7_RS08685)
   MetaNetX MNXR73600

11. Lipoamide synthase (LPAMS), EC 1.2.4.1
   S-Acetyldihydrolipoamide + Thiamine diphosphate -> Hydroxy ethyl Thiamin diphosphate + lipoamide  (cytosol)
   Genes: UO7_RS08680 and UO7_RS08685
   MetaNetX MNXR79609

12. Isoleucine Transaminase (ILETA), EC 2.6.1.42
   2-Oxoglutarate + L-isoleucine <-> 3-methyl-2-oxopentanoate + L-glutamate  (cytosol)
   Genes: 1158674.3.1356_18.peg
   Rhea 24804; KEGG R02199; MetaNetX MNXR96228

13. Leucine Transaminase (LEUTA), EC 2.6.1.42, 2.6.1.6, 2.6.1.67
   2-Oxoglutarate + L-leucine <-> 4-methyl-2-oxopentanoate + L-glutamate  (cytosol)
   Genes: 1158674.3.1356_18.peg
   Rhea 18324; KEGG R01090; MetaNetX MNXR96229

14. Valine Transaminase (VALTA), EC 2.6.1.42, 2.6.1.6
   2-Oxoglutarate + L-valine <-> 3-methyl-2-oxobutanoate + L-glutamate  (cytosol)
   Genes: 1158674.3.1356_18.peg
   KEGG R01214; MetaNetX MNXR96230

15. methylmalonate-semialdehyde dehydrogenase (MMSAD1), EC 1.2.1.27
   2-methyl-3-oxopropanoate + CoA + NAD+ -> CO2 + NADH + Propanoyl-CoA  (cytosol)
   Genes: UO7_RS12120
   MetaNetX MNXR3609

16. methylmalonate-semialdehyde dehydrogenase (malonic semialdehyde) (MMSAD3), EC 1.2.1.27
   CoA + 3-oxopropanoate + NAD+ -> Acetyl-CoA + CO2 + NADH  (cytosol)
   Genes: UO7_RS12120
   MetaNetX MNXR3607

Genes: UO7_RS09815, UO7_RS09825, UO7_RS09820, UO7_RS07945, UO7_RS08680, UO7_RS08685, 1158674.3.1356_18.peg, UO7_RS12120